SRR9274579.asm1 (Gibbons-Lab/2021_microbiome_course_data): Fatty Acid Degradation
Organism: an organism or community that the file does not name
3 reactions and 10 genes.
The model file names no subsystems; reactions are grouped by the subsystem or pathway that their identifiers have in BiGG, VMH, KEGG or MetaCyc, so a group may be only a fragment of its pathway.

reaction | equation | compartment | EC | gene rule | PMID
Acyl-CoA dehydrogenase (hexanoyl-CoA) | H+ + Trans-Hex-2-enoyl-CoA + NADH <-> Hexanoyl-CoA (n-C6:0CoA) + NAD+ | cytosol | 1.3.1.44 | - | -
Fatty acid  CoA ligase  tetradecanoate | ATP + CoA + Tetradecanoate (n-C14:0) -> AMP + Diphosphate + Tetradecanoyl-CoA (n-C14:0CoA) | cytosol | - | k141_10_2 or k141_1248_48 or k141_1248_53 or k141_507_3 or k141_578_107 or k141_578_185 or k141_664_70 or k141_726_1 or k141_768_39 | -
R hydroxy acyl CoA thioesterase  C40 | (R)-3-Hydroxybutyryl-CoA + H2O -> (R)-3-Hydroxybutanoate + CoA + H+ | cytosol | - | k141_189_26 | -